AGORA2 Cronobacter sakazakii 680: Glutamate metabolism
Organism: Cronobacter sakazakii 680
9 reactions and 14 genes.

1. D-Glutamate hydro-lyase (cyclizing)
   D-Glutamate ⇌ 5-Oxo-D-proline + H2O  (cytosol)
   Genes: BN126_RS07710

2. glutamate racemase, EC 5.1.1.3
   D-Glutamate ⇌ L-glutamate  (cytosol)
   Genes: (BN126_RS11440 or WP_029039320.1 or BN126_RS15320) or (WP_007891375.1 or BN126_RS13080)

3. L-Alanine Transaminase, EC 2.6.1.2
   2-Oxoglutarate + L-alanine ⇌ L-glutamate + Pyruvate  (cytosol)

4. Glutamine Synthetase, EC 6.3.1.2
   ATP + L-glutamate + Ammonium → ADP + L-glutamine + H+ + phosphate  (cytosol)
   Genes: glnA [WP_004387691.1] or BN126_RS17175

5. L-Glutamate:NADP+ oxidoreductase (transaminating), EC 1.4.1.13
   2 L-glutamate + NADP+ ⇌ 2-Oxoglutarate + L-glutamine + H+ + NADPH  (cytosol)
   Genes: BN126_RS00355 and BN126_RS00360

6. 4-aminobutyrate transaminase, EC 2.6.1.19
   4-Aminobutanoate + 2-Oxoglutarate → L-glutamate + Succinic semialdehyde  (cytosol)
   Genes: BN126_RS03685 or BN126_RS02690

7. Glutamate Decarboxylase, EC 4.1.1.15
   L-glutamate + H+ → 4-Aminobutanoate + CO2  (cytosol)
   Genes: speA [WP_004385640.1]

8. 1-pyrroline-5-carboxylate dehydrogenase, EC 1.5.1.12
   1-Pyrroline-5-carboxylate + 2 H2O + NAD+ → L-glutamate + H+ + NADH  (cytosol)
   Genes: BN126_RS05755

9. 1-pyrroline-5-carboxylate dehydrogenase, EC 1.5.1.12
   L-Glutamate 5-semialdehyde + H2O + NAD+ → L-glutamate + 2 H+ + NADH  (cytosol)
   Genes: BN126_RS05755

Genes: BN126_RS03685, BN126_RS02690, glnA, BN126_RS17175, speA, BN126_RS07710, BN126_RS00355, BN126_RS00360, BN126_RS11440, WP_029039320.1, BN126_RS15320, WP_007891375.1, BN126_RS13080, BN126_RS05755